SRR9275024.asm1 (Gibbons-Lab/2021_microbiome_course_data): Valine, leucine and isoleucine degradation
Organism: an organism or community that the file does not name
6 reactions and 4 genes.
The model file names no subsystems; reactions are grouped by the subsystem or pathway that their identifiers have in BiGG, VMH, KEGG or MetaCyc, so a group may be only a fragment of its pathway.

1. 3-hydroxyacyl-CoA dehydratase (3-hydroxyisobutyryl-CoA) (mitochondria) (ECOAH12), EC 4.2.1.17
   2-Methylprop-2-enoyl-CoA + H2O => (S)-3-Hydroxyisobutyryl-CoA  (cytosol)

2. Methylcrotonoyl-CoA carboxylase (MCCC), EC 6.4.1.4
   3-Methylbut-2-enoyl-CoA + ATP + Bicarbonate => 3-Methylglutaconyl-CoA + ADP + H+ + Phosphate  (cytosol)
   Genes: k141_44_7 or (k141_44_6 and k141_44_7)

3. Methylglutaconyl-CoA hydratase (MGCH), EC 4.2.1.18
   3-Methylglutaconyl-CoA + H2O <=> Hydroxymethylglutaryl CoA  (cytosol)

4. 2-oxoisovalerate dehydrogenase (acylating; 4-methyl-2-oxopentaoate) (OIVD1r), EC 1.2.1.25
   4-Methyl-2-oxopentanoate + CoA + NAD+ <=> CO2 + Isovaleryl-CoA + NADH  (cytosol)
   Genes: k141_58_8 or k141_61_95

5. 2-oxoisovalerate dehydrogenase (acylating; 3-methyl-2-oxobutanoate) (OIVD2), EC 1.2.1.25
   3-Methyl-2-oxobutanoate + CoA + NAD+ => CO2 + Isobutyryl-CoA + NADH  (cytosol)
   Genes: k141_58_8 or k141_61_95

6. 2-oxoisovalerate dehydrogenase (acylating; 3-methyl-2-oxopentanoate) (OIVD3), EC 1.2.1.25
   (S)-3-Methyl-2-oxopentanoate + CoA + NAD+ => 2-Methylbutanoyl-CoA + CO2 + NADH  (cytosol)
   Genes: k141_58_8 or k141_61_95

Genes: k141_44_7, k141_44_6, k141_58_8, k141_61_95